Cardiolipin Biosynthesis CL(i-12:0/a-15:0/i-13:0/i-17:0)[rac] (SMP0362838)

Organism: Homo sapiens
Category: Metabolite Pathway / Metabolic

Description:
Cardiolipin (CL) is an important component of the inner mitochondrial membrane where it constitutes about 20% of the total lipid composition. It is essential for the optimal function of numerous enzymes that are involved in mitochondrial energy metabolism (Wikipedia). Cardiolipin biosynthesis occurs mainly in the mitochondria, but there also exists an alternative synthesis route for CDP-diacylglycerol that takes place in the endoplasmic reticulum. This second route may supplement this pathway. All membrane-localized enzymes are coloured dark green in the image. First, dihydroxyacetone phosphate (or glycerone phosphate) from glycolysis is used by the cytosolic enzyme glycerol-3-phosphate dehydrogenase [NAD(+)] to synthesize sn-glycerol 3-phosphate. Second, the mitochondrial outer membrane enzyme glycerol-3-phosphate acyltransferase esterifies an acyl-group to the sn-1 position of sn-glycerol 3-phosphate to form 1-acyl-sn-glycerol 3-phosphate (lysophosphatidic acid or LPA). Third, the enzyme 1-acyl-sn-glycerol-3-phosphate acyltransferase converts LPA into phosphatidic acid (PA or 1,2-diacyl-sn-glycerol 3-phosphate) by esterifying an acyl-group to the sn-2 position of the glycerol backbone. PA is then transferred to the inner mitochondrial membrane to continue cardiolipin synthesis. Fourth, magnesium-dependent phosphatidate cytidylyltransferase catalyzes the conversion of PA into CDP-diacylglycerol. Fifth, CDP-diacylglycerol--glycerol-3-phosphate 3-phosphatidyltransferase synthesizes phosphatidylglycerophosphate (PGP). Sixth, phosphatidylglycerophosphatase and protein-tyrosine phosphatase dephosphorylates PGP to form phosphatidylglycerol (PG). Last, cardiolipin synthase catalyzes the synthesis of cardiolipin by transferring a phosphatidyl group from a second CDP-diacylglycerol to PG. It requires a divalent metal cation cofactor.

Proteins:
Glycerol-3-phosphate dehydrogenase [NAD(+)], cytoplasmic (GPD1, P21695); 1-Acyl-sn-glycerol-3-phosphate acyltransferase epsilon (AGPAT5, Q9NUQ2); Phosphatidate cytidylyltransferase 2 (CDS2, O95674); CDP-diacylglycerol--glycerol-3-phosphate 3-phosphatidyltransferase, mitochondrial (PGS1, Q32NB8); Phosphatidylglycerophosphatase and protein-tyrosine phosphatase 1 (PTPMT1, Q8WUK0); Cardiolipin synthase (CRLS1, Q9UJA2); Glycerol-3-phosphate acyltransferase

Genes in the diagram:
GPAM

Metabolites:
Anteisopentadecanoyl-CoA; CDP-DG(i-12:0/a-15:0); CDP-DG(i-13:0/i-17:0); Coenzyme A; Cytidine monophosphate; Cytidine triphosphate; Dihydroxyacetone phosphate; Glycerol 3-phosphate; Hydrogen Ion; Isododecanoyl-CoA; LysoPA(i-12:0/0:0); NAD; NADH; PA(i-12:0/a-15:0); PG(16:0/16:0); PGP(i-12:0/a-15:0); Phosphate; Pyrophosphate; Water

Reactions among these elements:
1. Dihydroxyacetone phosphate + NADH => Glycerol 3-phosphate + NAD; enzyme: Glycerol-3-phosphate dehydrogenase [NAD(+)], cytoplasmic (GPD1)
2. Isododecanoyl-CoA + Glycerol 3-phosphate => Coenzyme A + LysoPA(i-12:0/0:0); enzyme: Glycerol-3-phosphate acyltransferase (GPAM)
3. LysoPA(i-12:0/0:0) + Anteisopentadecanoyl-CoA => PA(i-12:0/a-15:0) + Coenzyme A; enzyme: 1-Acyl-sn-glycerol-3-phosphate acyltransferase epsilon (AGPAT5)
4. Cytidine triphosphate + PA(i-12:0/a-15:0) => Pyrophosphate + CDP-DG(i-12:0/a-15:0); enzyme: Phosphatidate cytidylyltransferase 2 (CDS2)
5. CDP-DG(i-12:0/a-15:0) + Glycerol 3-phosphate => PGP(i-12:0/a-15:0) + Cytidine monophosphate; enzyme: CDP-diacylglycerol--glycerol-3-phosphate 3-phosphatidyltransferase, mitochondrial (PGS1)

References:
PMID 16678169, PMID 21173190, PMID 22409430, PMID 18238778, PMID 16460752, PMID 24549054, PMID 7772607, PMID 14702039, PMID 17974005